Anaerotruncus colihominis DSM 17241 (cgj-tang/MAMBO_MCMC_run): Methionine Metabolism
Organism: Anaerotruncus colihominis DSM 17241
6 reactions and 10 genes.
The model file names no subsystems; reactions are grouped by the subsystem or pathway that their identifiers have in BiGG, VMH, KEGG or MetaCyc, so a group may be only a fragment of its pathway.

reaction | equation | compartment | EC | gene rule | PMID
O-acetylhomoserine (thiol)-lyase | O-Acetyl-L-homoserine + Hydrogen sulfide -> acetate + H+ + L-homocysteine | cytosol | 2.5.1.49 | 445972.6.peg.2839 or 445972.6.peg.3224 or 445972.6.peg.3565 | -
cystathionine b-lyase | L-cystathionine + H2O -> L-homocysteine + Ammonium + pyruvate | cytosol | 4.4.1.8 | 445972.6.peg.2043 | -
homoserine O-succinyltransferase | L-homoserine + Succinyl-CoA -> CoA + O-Succinyl-L-homoserine | cytosol | 2.3.1.46 | 0000000.0.peg.329 | -
O-succinylhomoserine lyase (H2S), irreversible | Hydrogen sulfide + O-Succinyl-L-homoserine -> H+ + L-homocysteine + Succinate | cytosol | 4.2.99.9 | 0000000.0.peg.2839 or 0000000.0.peg.3224 or 0000000.0.peg.3565 | -
methionine adenosyltransferase | ATP + H2O + L-methionine -> S-Adenosyl-L-methionine + phosphate + Diphosphate | cytosol | 1.1.1.40 | 0000000.0.peg.47 | -
S-ribosylhomocysteine cleavage enzyme | S-Ribosyl-L-homocysteine -> 4,5-dihydroxy-2,3-pentanedione + L-homocysteine | cytosol | 4.4.1.21 | 0000000.0.peg.2213 | -

Genes: 445972.6.peg.2839, 445972.6.peg.3224, 445972.6.peg.3565, 445972.6.peg.2043, 0000000.0.peg.329, 0000000.0.peg.47, 0000000.0.peg.2213, 0000000.0.peg.2839, 0000000.0.peg.3224, 0000000.0.peg.3565